A KEGG organism pathway
Organism: Rhodococcus rhodochrous (Prokaryotes > Bacteria > Actinomycetota > Rhodococcus)
Projected from a reference pathway through KEGG orthologs, so not all of it need apply to this organism.

## Reaction sequence 1
(1) Acetyl-[acyl-carrier protein] + Malonyl-[acyl-carrier protein] => Acetoacetyl-[acp]. Acetyl-[acyl-carrier protein] + Malonyl-[acyl-carrier protein] <=> Acetoacetyl-[acp] + CO2 + Acyl-carrier protein (R04355, EC 2.3.1.-). Catalysed by fatty acid synthase, bacteria type: fabF_1 (4535765_01743).
(2) Acetoacetyl-[acp] => (3R)-3-Hydroxybutanoyl-[acyl-carrier protein]. (3R)-3-Hydroxybutanoyl-[acyl-carrier protein] + NADP+ <=> Acetoacetyl-[acp] + NADPH + H+ (R04533, EC 1.1.1.100, 2.3.1.-). Catalysed by 3-oxoacyl-[acyl-carrier protein] reductase: lvr_1 (4535765_00604), fabG_4 (4535765_01440), fabG_5 (4535765_01472), pldh-t_2 (4535765_01847), fabG_11 (4535765_03172), fabG_12 (4535765_04198), fabG_15 (4535765_04349), kduD_1 (4535765_04494), fabG_18 (4535765_04506), fabG_20 (4535765_04592), fabG4 (4535765_04726); fatty acid synthase, bacteria type: fabF_1.
(3) (3R)-3-Hydroxybutanoyl-[acyl-carrier protein] => But-2-enoyl-[acyl-carrier protein]. (3R)-3-Hydroxybutanoyl-[acyl-carrier protein] <=> But-2-enoyl-[acyl-carrier protein] + H2O (R04428, EC 2.3.1.-). Catalysed by fatty acid synthase, bacteria type: fabF_1.
(4) But-2-enoyl-[acyl-carrier protein] => Butyryl-[acp]. Butyryl-[acp] + NAD+ <=> But-2-enoyl-[acyl-carrier protein] + NADH + H+ (R04429, EC 2.3.1.-). Catalysed by fatty acid synthase, bacteria type: fabF_1.
(5) Butyryl-[acp] + Malonyl-[acyl-carrier protein] => 3-Oxohexanoyl-[acp]. Butyryl-[acp] + Malonyl-[acyl-carrier protein] <=> 3-Oxohexanoyl-[acp] + CO2 + Acyl-carrier protein (R04952, EC 2.3.1.-). Catalysed by fatty acid synthase, bacteria type: fabF_1.
(6) 3-Oxohexanoyl-[acp] => (3R)-3-Hydroxyhexanoyl-[acyl-carrier protein]. (3R)-3-Hydroxyhexanoyl-[acyl-carrier protein] + NADP+ <=> 3-Oxohexanoyl-[acp] + NADPH + H+ (R04953, EC 1.1.1.100, 2.3.1.-). Catalysed by 3-oxoacyl-[acyl-carrier protein] reductase: lvr_1, fabG_4, fabG_5, pldh-t_2, fabG_11, fabG_12, fabG_15, kduD_1, fabG_18, fabG_20, fabG4; fatty acid synthase, bacteria type: fabF_1.
(7) (3R)-3-Hydroxyhexanoyl-[acyl-carrier protein] => trans-Hex-2-enoyl-[acp]. (3R)-3-Hydroxyhexanoyl-[acyl-carrier protein] <=> trans-Hex-2-enoyl-[acp] + H2O (R04954, EC 2.3.1.-). Catalysed by fatty acid synthase, bacteria type: fabF_1.
(8) trans-Hex-2-enoyl-[acp] => Hexanoyl-[acp]. Hexanoyl-[acp] + NAD+ <=> trans-Hex-2-enoyl-[acp] + NADH + H+ (R04955, EC 2.3.1.-). Catalysed by fatty acid synthase, bacteria type: fabF_1.
(9) Hexanoyl-[acp] + Malonyl-[acyl-carrier protein] => 3-Oxooctanoyl-[acp]. Hexanoyl-[acp] + Malonyl-[acyl-carrier protein] <=> 3-Oxooctanoyl-[acp] + CO2 + Acyl-carrier protein (R04957, EC 2.3.1.-). Catalysed by fatty acid synthase, bacteria type: fabF_1.
(10) 3-Oxooctanoyl-[acp] => (3R)-3-Hydroxyoctanoyl-[acyl-carrier protein]. (3R)-3-Hydroxyoctanoyl-[acyl-carrier protein] + NADP+ <=> 3-Oxooctanoyl-[acp] + NADPH + H+ (R04536, EC 1.1.1.100, 2.3.1.-). Catalysed by 3-oxoacyl-[acyl-carrier protein] reductase: lvr_1, fabG_4, fabG_5, pldh-t_2, fabG_11, fabG_12, fabG_15, kduD_1, fabG_18, fabG_20, fabG4; fatty acid synthase, bacteria type: fabF_1.
(11) (3R)-3-Hydroxyoctanoyl-[acyl-carrier protein] => trans-Oct-2-enoyl-[acp]. (3R)-3-Hydroxyoctanoyl-[acyl-carrier protein] <=> trans-Oct-2-enoyl-[acp] + H2O (R04537, EC 2.3.1.-). Catalysed by fatty acid synthase, bacteria type: fabF_1.
(12) trans-Oct-2-enoyl-[acp] => Octanoyl-[acp]. Octanoyl-[acp] + NAD+ <=> trans-Oct-2-enoyl-[acp] + NADH + H+ (R04958, EC 2.3.1.-). Catalysed by fatty acid synthase, bacteria type: fabF_1.
(13) Octanoyl-[acp] + Malonyl-[acyl-carrier protein] => 3-Oxodecanoyl-[acp]. Octanoyl-[acp] + Malonyl-[acyl-carrier protein] <=> 3-Oxodecanoyl-[acp] + CO2 + Acyl-carrier protein (R04960, EC 2.3.1.-). Catalysed by fatty acid synthase, bacteria type: fabF_1.
(14) 3-Oxodecanoyl-[acp] => (3R)-3-Hydroxydecanoyl-[acyl-carrier protein]. (3R)-3-Hydroxydecanoyl-[acyl-carrier protein] + NADP+ <=> 3-Oxodecanoyl-[acp] + NADPH (R04534, EC 1.1.1.100, 2.3.1.-). Catalysed by 3-oxoacyl-[acyl-carrier protein] reductase: lvr_1, fabG_4, fabG_5, pldh-t_2, fabG_11, fabG_12, fabG_15, kduD_1, fabG_18, fabG_20, fabG4; fatty acid synthase, bacteria type: fabF_1.
(15) (3R)-3-Hydroxydecanoyl-[acyl-carrier protein] => trans-Dec-2-enoyl-[acp]. (3R)-3-Hydroxydecanoyl-[acyl-carrier protein] <=> trans-Dec-2-enoyl-[acp] + H2O (R04535, EC 2.3.1.-). Catalysed by fatty acid synthase, bacteria type: fabF_1.
(16) trans-Dec-2-enoyl-[acp] => Decanoyl-[acp]. Decanoyl-[acp] + NAD+ <=> trans-Dec-2-enoyl-[acp] + NADH + H+ (R04961, EC 2.3.1.-). Catalysed by fatty acid synthase, bacteria type: fabF_1.
(17) Decanoyl-[acp] + Malonyl-[acyl-carrier protein] => 3-Oxododecanoyl-[acp]. Decanoyl-[acp] + Malonyl-[acyl-carrier protein] <=> 3-Oxododecanoyl-[acp] + CO2 + Acyl-carrier protein (R04963, EC 2.3.1.-). Catalysed by fatty acid synthase, bacteria type: fabF_1.
(18) 3-Oxododecanoyl-[acp] => (3R)-3-Hydroxydodecanoyl-[acyl-carrier protein]. (3R)-3-Hydroxydodecanoyl-[acyl-carrier protein] + NADP+ <=> 3-Oxododecanoyl-[acp] + NADPH + H+ (R04964, EC 1.1.1.100, 2.3.1.-). Catalysed by 3-oxoacyl-[acyl-carrier protein] reductase: lvr_1, fabG_4, fabG_5, pldh-t_2, fabG_11, fabG_12, fabG_15, kduD_1, fabG_18, fabG_20, fabG4; fatty acid synthase, bacteria type: fabF_1.
(19) (3R)-3-Hydroxydodecanoyl-[acyl-carrier protein] => trans-Dodec-2-enoyl-[acp]. (3R)-3-Hydroxydodecanoyl-[acyl-carrier protein] <=> trans-Dodec-2-enoyl-[acp] + H2O (R04965, EC 2.3.1.-). Catalysed by fatty acid synthase, bacteria type: fabF_1.
(20) trans-Dodec-2-enoyl-[acp] => Dodecanoyl-[acyl-carrier protein]. Dodecanoyl-[acyl-carrier protein] + NAD+ <=> trans-Dodec-2-enoyl-[acp] + NADH + H+ (R04724, EC 2.3.1.-). Catalysed by fatty acid synthase, bacteria type: fabF_1.
(21) Dodecanoyl-[acyl-carrier protein] + Malonyl-[acyl-carrier protein] => 3-Oxotetradecanoyl-[acp]. Dodecanoyl-[acyl-carrier protein] + Malonyl-[acyl-carrier protein] <=> 3-Oxotetradecanoyl-[acp] + CO2 + Acyl-carrier protein (R04726, EC 2.3.1.-). Catalysed by fatty acid synthase, bacteria type: fabF_1.
(22) 3-Oxotetradecanoyl-[acp] => (3R)-3-Hydroxytetradecanoyl-[acyl-carrier protein]. (3R)-3-Hydroxytetradecanoyl-[acyl-carrier protein] + NADP+ <=> 3-Oxotetradecanoyl-[acp] + NADPH + H+ (R04566, EC 1.1.1.100, 2.3.1.-). Catalysed by 3-oxoacyl-[acyl-carrier protein] reductase: lvr_1, fabG_4, fabG_5, pldh-t_2, fabG_11, fabG_12, fabG_15, kduD_1, fabG_18, fabG_20, fabG4; fatty acid synthase, bacteria type: fabF_1.
(23) (3R)-3-Hydroxytetradecanoyl-[acyl-carrier protein] => trans-Tetradec-2-enoyl-[acp]. (3R)-3-Hydroxytetradecanoyl-[acyl-carrier protein] <=> trans-Tetradec-2-enoyl-[acp] + H2O (R04568, EC 2.3.1.-). Catalysed by fatty acid synthase, bacteria type: fabF_1.
(24) trans-Tetradec-2-enoyl-[acp] => Tetradecanoyl-[acp]. Tetradecanoyl-[acp] + NAD+ <=> trans-Tetradec-2-enoyl-[acp] + NADH + H+ (R04966, EC 2.3.1.-). Catalysed by fatty acid synthase, bacteria type: fabF_1.
(25) Tetradecanoyl-[acp] + Malonyl-[acyl-carrier protein] => 3-Oxohexadecanoyl-[acp]. Tetradecanoyl-[acp] + Malonyl-[acyl-carrier protein] <=> 3-Oxohexadecanoyl-[acp] + CO2 + Acyl-carrier protein (R04968, EC 2.3.1.-). Catalysed by fatty acid synthase, bacteria type: fabF_1.
(26) 3-Oxohexadecanoyl-[acp] => (3R)-3-Hydroxypalmitoyl-[acyl-carrier protein]. (3R)-3-Hydroxypalmitoyl-[acyl-carrier protein] + NADP+ <=> 3-Oxohexadecanoyl-[acp] + NADPH + H+ (R04543, EC 1.1.1.100, 2.3.1.-). Catalysed by 3-oxoacyl-[acyl-carrier protein] reductase: lvr_1, fabG_4, fabG_5, pldh-t_2, fabG_11, fabG_12, fabG_15, kduD_1, fabG_18, fabG_20, fabG4; fatty acid synthase, bacteria type: fabF_1.
(27) (3R)-3-Hydroxypalmitoyl-[acyl-carrier protein] => trans-Hexadec-2-enoyl-[acp]. (3R)-3-Hydroxypalmitoyl-[acyl-carrier protein] <=> trans-Hexadec-2-enoyl-[acp] + H2O (R04544, EC 2.3.1.-). Catalysed by fatty acid synthase, bacteria type: fabF_1.
(28) trans-Hexadec-2-enoyl-[acp] => Hexadecanoyl-[acp]. Hexadecanoyl-[acp] + NAD+ <=> trans-Hexadec-2-enoyl-[acp] + NADH + H+ (R04969, EC 2.3.1.-). Catalysed by fatty acid synthase, bacteria type: fabF_1.

## Reaction sequence 2 (genes listed for only part of it)
(1) Palmitoyl-CoA => trans-Hexadec-2-enoyl-CoA. Palmitoyl-CoA + FAD <=> trans-Hexadec-2-enoyl-CoA + FADH2 (R01279, EC 1.3.3.6, 1.3.8.7, 1.3.8.8). Catalysed by acyl-CoA oxidase: 4535765_03678; acyl-CoA dehydrogenase: fadE_1 (4535765_00319), bbsG_2 (4535765_00869), 4535765_01100, bbsG_4 (4535765_02283), bbsG_5 (4535765_02576), 4535765_03277, 4535765_03604, 4535765_04284, 4535765_04288, bbsG_6 (4535765_04340), fadE_3 (4535765_04350), 4535765_04461, bbsG_7 (4535765_04508), 4535765_04615, bbsG_8 (4535765_04848); long-chain-acyl-CoA dehydrogenase: 4535765_02037, 4535765_04553, 4535765_04734.
(2) trans-Hexadec-2-enoyl-CoA <=> (S)-3-Hydroxyhexadecanoyl-CoA. (S)-3-Hydroxyhexadecanoyl-CoA <=> trans-Hexadec-2-enoyl-CoA + H2O (R04738, EC 4.2.1.17). Catalysed by enoyl-CoA hydratase: echA8_6 (4535765_01664), 4535765_03204; 3-hydroxyacyl-CoA dehydrogenase / enoyl-CoA hydratase / 3-hydroxybutyryl-CoA epimerase: fadJ (4535765_00409).
(3) (S)-3-Hydroxyhexadecanoyl-CoA <=> 3-Oxopalmitoyl-CoA. (S)-3-Hydroxyhexadecanoyl-CoA + NAD+ <=> 3-Oxopalmitoyl-CoA + NADH + H+ (R04737, EC 1.1.1.35). Catalysed by 3-hydroxyacyl-CoA dehydrogenase / enoyl-CoA hydratase / 3-hydroxybutyryl-CoA epimerase: fadJ.
(4) 3-Oxopalmitoyl-CoA <=> Tetradecanoyl-CoA + Acetyl-CoA. Tetradecanoyl-CoA + Acetyl-CoA <=> CoA + 3-Oxopalmitoyl-CoA (R03991, EC 2.3.1.16). Catalysed by acetyl-CoA acyltransferase: pcaF (4535765_00606), fadA_3 (4535765_00646), fadA_4 (4535765_01826), thlA_3 (4535765_04370), fadA_1 (4535765_00167), paaJ (4535765_02166), fadA_5 (4535765_04346), fadA_6 (4535765_04730).
(5) Tetradecanoyl-CoA => trans-Tetradec-2-enoyl-CoA. Tetradecanoyl-CoA + FAD <=> trans-Tetradec-2-enoyl-CoA + FADH2 (R03990, EC 1.3.3.6, 1.3.8.7, 1.3.8.8). Catalysed by acyl-CoA oxidase: 4535765_03678; acyl-CoA dehydrogenase: fadE_1, bbsG_2, 4535765_01100, bbsG_4, bbsG_5, 4535765_03277, 4535765_03604, 4535765_04284, 4535765_04288, bbsG_6, fadE_3, 4535765_04461, bbsG_7, 4535765_04615, bbsG_8; long-chain-acyl-CoA dehydrogenase: 4535765_02037, 4535765_04553, 4535765_04734.
(6) trans-Tetradec-2-enoyl-CoA <=> (S)-3-Hydroxytetradecanoyl-CoA. (S)-3-Hydroxytetradecanoyl-CoA <=> trans-Tetradec-2-enoyl-CoA + H2O (R04740, EC 4.2.1.17). Catalysed by enoyl-CoA hydratase: echA8_6, 4535765_03204; 3-hydroxyacyl-CoA dehydrogenase / enoyl-CoA hydratase / 3-hydroxybutyryl-CoA epimerase: fadJ.
(7) (S)-3-Hydroxytetradecanoyl-CoA <=> 3-Oxotetradecanoyl-CoA. (S)-3-Hydroxytetradecanoyl-CoA + NAD+ <=> 3-Oxotetradecanoyl-CoA + NADH (R04739, EC 1.1.1.35). Catalysed by 3-hydroxyacyl-CoA dehydrogenase / enoyl-CoA hydratase / 3-hydroxybutyryl-CoA epimerase: fadJ.
(8) 3-Oxotetradecanoyl-CoA <=> Lauroyl-CoA + Acetyl-CoA. Lauroyl-CoA + Acetyl-CoA <=> CoA + 3-Oxotetradecanoyl-CoA (R03858, EC 2.3.1.16). Catalysed by acetyl-CoA acyltransferase: pcaF, fadA_3, fadA_4, thlA_3, fadA_1, paaJ, fadA_5, fadA_6.
(9) Lauroyl-CoA => 2-trans-Dodecenoyl-CoA. Lauroyl-CoA + FAD <=> 2-trans-Dodecenoyl-CoA + FADH2 (R03857, EC 1.3.3.6, 1.3.8.7, 1.3.8.8). Catalysed by acyl-CoA oxidase: 4535765_03678; acyl-CoA dehydrogenase: fadE_1, bbsG_2, 4535765_01100, bbsG_4, bbsG_5, 4535765_03277, 4535765_03604, 4535765_04284, 4535765_04288, bbsG_6, fadE_3, 4535765_04461, bbsG_7, 4535765_04615, bbsG_8; long-chain-acyl-CoA dehydrogenase: 4535765_02037, 4535765_04553, 4535765_04734.
(10) 2-trans-Dodecenoyl-CoA <=> (S)-3-Hydroxydodecanoyl-CoA. (S)-3-Hydroxydodecanoyl-CoA <=> 2-trans-Dodecenoyl-CoA + H2O (R04170, EC 4.2.1.17). Catalysed by enoyl-CoA hydratase: echA8_6, 4535765_03204; 3-hydroxyacyl-CoA dehydrogenase / enoyl-CoA hydratase / 3-hydroxybutyryl-CoA epimerase: fadJ.
(11) (S)-3-Hydroxydodecanoyl-CoA <=> 3-Oxododecanoyl-CoA. (S)-3-Hydroxydodecanoyl-CoA + NAD+ <=> 3-Oxododecanoyl-CoA + NADH + H+ (R04741, EC 1.1.1.35). Catalysed by 3-hydroxyacyl-CoA dehydrogenase / enoyl-CoA hydratase / 3-hydroxybutyryl-CoA epimerase: fadJ.
(12) 3-Oxododecanoyl-CoA <=> Decanoyl-CoA + Acetyl-CoA. Decanoyl-CoA + Acetyl-CoA <=> CoA + 3-Oxododecanoyl-CoA (R04742, EC 2.3.1.16). Catalysed by acetyl-CoA acyltransferase: pcaF, fadA_3, fadA_4, thlA_3, fadA_1, paaJ, fadA_5, fadA_6.
(13) Decanoyl-CoA => trans-Dec-2-enoyl-CoA. Decanoyl-CoA + FAD <=> trans-Dec-2-enoyl-CoA + FADH2 (R04754, EC 1.3.3.6, 1.3.8.7, 1.3.8.8). Catalysed by acyl-CoA oxidase: 4535765_03678; acyl-CoA dehydrogenase: fadE_1, bbsG_2, 4535765_01100, bbsG_4, bbsG_5, 4535765_03277, 4535765_03604, 4535765_04284, 4535765_04288, bbsG_6, fadE_3, 4535765_04461, bbsG_7, 4535765_04615, bbsG_8; long-chain-acyl-CoA dehydrogenase: 4535765_02037, 4535765_04553, 4535765_04734.
(14) trans-Dec-2-enoyl-CoA <=> (S)-Hydroxydecanoyl-CoA. (S)-Hydroxydecanoyl-CoA <=> trans-Dec-2-enoyl-CoA + H2O (R04744, EC 4.2.1.17). Catalysed by enoyl-CoA hydratase: echA8_6, 4535765_03204; 3-hydroxyacyl-CoA dehydrogenase / enoyl-CoA hydratase / 3-hydroxybutyryl-CoA epimerase: fadJ.
(15) (S)-Hydroxydecanoyl-CoA <=> 3-Oxodecanoyl-CoA. Reaction R04743. No gene is listed for this step.
(16) 3-Oxodecanoyl-CoA <=> Octanoyl-CoA + Acetyl-CoA. Octanoyl-CoA + Acetyl-CoA <=> CoA + 3-Oxodecanoyl-CoA (R03778, EC 2.3.1.16). Catalysed by acetyl-CoA acyltransferase: pcaF, fadA_3, fadA_4, thlA_3, fadA_1, paaJ, fadA_5, fadA_6.
(17) Octanoyl-CoA => trans-Oct-2-enoyl-CoA. Octanoyl-CoA + FAD <=> trans-Oct-2-enoyl-CoA + FADH2 (R03777, EC 1.3.3.6, 1.3.8.7, 1.3.8.8). Catalysed by acyl-CoA oxidase: 4535765_03678; acyl-CoA dehydrogenase: fadE_1, bbsG_2, 4535765_01100, bbsG_4, bbsG_5, 4535765_03277, 4535765_03604, 4535765_04284, 4535765_04288, bbsG_6, fadE_3, 4535765_04461, bbsG_7, 4535765_04615, bbsG_8; long-chain-acyl-CoA dehydrogenase: 4535765_02037, 4535765_04553, 4535765_04734.
(18) trans-Oct-2-enoyl-CoA <=> (S)-3-Hydroxyoctanoyl-CoA. (S)-3-Hydroxyoctanoyl-CoA <=> trans-Oct-2-enoyl-CoA + H2O (R04746, EC 4.2.1.17). Catalysed by enoyl-CoA hydratase: echA8_6, 4535765_03204; 3-hydroxyacyl-CoA dehydrogenase / enoyl-CoA hydratase / 3-hydroxybutyryl-CoA epimerase: fadJ.
(19) (S)-3-Hydroxyoctanoyl-CoA <=> 3-Oxooctanoyl-CoA. (S)-3-Hydroxyoctanoyl-CoA + NAD+ <=> 3-Oxooctanoyl-CoA + NADH + H+ (R04745, EC 1.1.1.35). Catalysed by 3-hydroxyacyl-CoA dehydrogenase / enoyl-CoA hydratase / 3-hydroxybutyryl-CoA epimerase: fadJ.
(20) 3-Oxooctanoyl-CoA <=> Hexanoyl-CoA + Acetyl-CoA. Hexanoyl-CoA + Acetyl-CoA <=> CoA + 3-Oxooctanoyl-CoA (R04747, EC 2.3.1.16). Catalysed by acetyl-CoA acyltransferase: pcaF, fadA_3, fadA_4, thlA_3, fadA_1, paaJ, fadA_5, fadA_6.
(21) Hexanoyl-CoA => trans-Hex-2-enoyl-CoA. Hexanoyl-CoA + FAD <=> trans-Hex-2-enoyl-CoA + FADH2 (R04751, EC 1.3.3.6, 1.3.8.7, 1.3.8.8). Catalysed by acyl-CoA oxidase: 4535765_03678; acyl-CoA dehydrogenase: fadE_1, bbsG_2, 4535765_01100, bbsG_4, bbsG_5, 4535765_03277, 4535765_03604, 4535765_04284, 4535765_04288, bbsG_6, fadE_3, 4535765_04461, bbsG_7, 4535765_04615, bbsG_8; long-chain-acyl-CoA dehydrogenase: 4535765_02037, 4535765_04553, 4535765_04734.
(22) trans-Hex-2-enoyl-CoA <=> (S)-Hydroxyhexanoyl-CoA. (S)-Hydroxyhexanoyl-CoA <=> trans-Hex-2-enoyl-CoA + H2O (R04749, EC 4.2.1.17). Catalysed by enoyl-CoA hydratase: echA8_6, 4535765_03204; 3-hydroxyacyl-CoA dehydrogenase / enoyl-CoA hydratase / 3-hydroxybutyryl-CoA epimerase: fadJ.
(23) (S)-Hydroxyhexanoyl-CoA <=> 3-Oxohexanoyl-CoA. (S)-Hydroxyhexanoyl-CoA + NAD+ <=> 3-Oxohexanoyl-CoA + NADH + H+ (R04748, EC 1.1.1.35). Catalysed by 3-hydroxyacyl-CoA dehydrogenase / enoyl-CoA hydratase / 3-hydroxybutyryl-CoA epimerase: fadJ.
(24) 3-Oxohexanoyl-CoA <=> Butanoyl-CoA + Acetyl-CoA. Acetyl-CoA + Butanoyl-CoA <=> CoA + 3-Oxohexanoyl-CoA (R01177, EC 2.3.1.16, 2.3.1.9). Catalysed by acetyl-CoA C-acetyltransferase: fadA_2 (4535765_00408), pcaF, thlA_1 (4535765_00618), fadA_3, 4535765_00655, 4535765_01102, thlA_2 (4535765_01620), 4535765_01715, fadA_4, 4535765_02282, fadI (4535765_04197), 4535765_04315, thlA_3, bktB (4535765_04608), catF (4535765_04725); acetyl-CoA acyltransferase: pcaF, fadA_3, fadA_4, thlA_3, fadA_1, paaJ, fadA_5, fadA_6.
(25) Butanoyl-CoA <=> Crotonoyl-CoA. Butanoyl-CoA + FAD <=> FADH2 + Crotonoyl-CoA (R01175, EC 1.3.3.6, 1.3.8.7). Catalysed by acyl-CoA oxidase: 4535765_03678; acyl-CoA dehydrogenase: fadE_1, bbsG_2, 4535765_01100, bbsG_4, bbsG_5, 4535765_03277, 4535765_03604, 4535765_04284, 4535765_04288, bbsG_6, fadE_3, 4535765_04461, bbsG_7, 4535765_04615, bbsG_8.
(26) Crotonoyl-CoA <=> (S)-3-Hydroxybutanoyl-CoA. (S)-3-Hydroxybutanoyl-CoA <=> Crotonoyl-CoA + H2O (R03026, EC 4.2.1.17). Catalysed by enoyl-CoA hydratase: echA8_6, 4535765_03204; 3-hydroxyacyl-CoA dehydrogenase / enoyl-CoA hydratase / 3-hydroxybutyryl-CoA epimerase: fadJ.
(27) (S)-3-Hydroxybutanoyl-CoA <=> Acetoacetyl-CoA. (S)-3-Hydroxybutanoyl-CoA + NAD+ <=> Acetoacetyl-CoA + NADH + H+ (R01975, EC 1.1.1.35). Catalysed by 3-hydroxyacyl-CoA dehydrogenase / enoyl-CoA hydratase / 3-hydroxybutyryl-CoA epimerase: fadJ.
(28) Acetoacetyl-CoA <=> Acetyl-CoA. 2 Acetyl-CoA <=> CoA + Acetoacetyl-CoA (R00238, EC 2.3.1.16, 2.3.1.9). Catalysed by acetyl-CoA C-acetyltransferase: fadA_2, pcaF, thlA_1, fadA_3, 4535765_00655, 4535765_01102, thlA_2, 4535765_01715, fadA_4, 4535765_02282, fadI, 4535765_04315, thlA_3, bktB, catF; acetyl-CoA acyltransferase: pcaF, fadA_3, fadA_4, thlA_3, fadA_1, paaJ, fadA_5, fadA_6.

## Reaction sequence 3
(1) Acetyl-CoA => Malonyl-CoA. ATP + Acetyl-CoA + HCO3- <=> ADP + Orthophosphate + Malonyl-CoA (R00742, EC 6.4.1.2). Catalysed by acetyl-CoA carboxylase biotin carboxyl carrier protein: 4535765_03319; acetyl-CoA/propionyl-CoA/long-chain acyl-CoA carboxylase, biotin carboxylase, biotin carboxyl carrier protein: accA1_2 (4535765_03381); acetyl-CoA/propionyl-CoA carboxylase carboxyl transferase subunit: accD5_3 (4535765_03065).
(2) Malonyl-CoA => Malonyl-[acyl-carrier protein]. Malonyl-CoA + Acyl-carrier protein <=> CoA + Malonyl-[acyl-carrier protein] (R01626, EC 2.3.1.39, 2.3.1.-). Catalysed by [acyl-carrier-protein] S-malonyltransferase: fabD (4535765_03062); fatty acid synthase, bacteria type: fabF_1.
(3) From the substrate of step 1: Acetyl-CoA => Acetyl-[acyl-carrier protein]. Acetyl-CoA + Acyl-carrier protein <=> CoA + Acetyl-[acyl-carrier protein] (R01624, EC 2.3.1.-). Catalysed by fatty acid synthase, bacteria type: fabF_1.
(4) Acetyl-[acyl-carrier protein] + Malonyl-[acyl-carrier protein] => Acetoacetyl-[acp]. Reaction R04355 (fabF_1), as in step 1 of reaction sequence 1.
* Alternative to steps 3-4: Acetyl-CoA + Malonyl-[acyl-carrier protein] => Acetoacetyl-[acp]. Acetyl-CoA + Malonyl-[acyl-carrier protein] <=> Acetoacetyl-[acp] + CoA + CO2 (R10707, EC 2.3.1.180). Catalysed by 3-oxoacyl-[acyl-carrier-protein] synthase III: fabH_1 (4535765_01439).

## Further reactions
* (6Z,9Z,12Z,15Z,18Z,21Z)-Tetracosahexaenoyl-CoA => (2E,6Z,9Z,12Z,15Z,18Z,21Z)-Tetracosaheptaenoyl-CoA. (6Z,9Z,12Z,15Z,18Z,21Z)-Tetracosahexaenoyl-CoA + Oxygen <=> (2E,6Z,9Z,12Z,15Z,18Z,21Z)-Tetracosaheptaenoyl-CoA + Hydrogen peroxide (R07934, EC 1.3.3.6). Catalysed by acyl-CoA oxidase: 4535765_03678.
* (6Z,9Z,12Z,15Z,18Z)-Tetracosapentaenoyl-CoA => (2E,6Z,9Z,12Z,15Z,18Z)-Tetracosahexaenoyl-CoA. (6Z,9Z,12Z,15Z,18Z)-Tetracosapentaenoyl-CoA + Oxygen <=> (2E,6Z,9Z,12Z,15Z,18Z)-Tetracosahexaenoyl-CoA + Hydrogen peroxide (R07950, EC 1.3.3.6). Catalysed by acyl-CoA oxidase: 4535765_03678.
* Hexadecanoic acid => Palmitoyl-CoA. ATP + Hexadecanoic acid + CoA <=> AMP + Palmitoyl-CoA + Diphosphate (R01280, EC 6.2.1.3). Catalysed by long-chain-fatty-acid---CoA ligase: 4535765_00106, fadD_4 (4535765_01394), fadD_5 (4535765_01401), 4535765_01626, fadD_6 (4535765_02423), fadD_7 (4535765_02573), 4535765_03242, 4535765_03256, fadD_11 (4535765_04384), fadD_15 (4535765_04728).
* Hexadecanoyl-[acp] => 3-Oxostearoyl-[acp]. Hexadecanoyl-[acp] + Malonyl-[acyl-carrier protein] <=> 3-Oxostearoyl-[acp] + Acyl-carrier protein + CO2 (R07762, EC 2.3.1.-). Catalysed by fatty acid synthase, bacteria type: fabF_1.
* 3-Oxostearoyl-[acp] => (3R)-3-Hydroxyoctadecanoyl-[acyl-carrier protein]. 3-Oxostearoyl-[acp] + NADPH + H+ <=> (3R)-3-Hydroxyoctadecanoyl-[acyl-carrier protein] + NADP+ (R07763, EC 1.1.1.100, 2.3.1.-). Catalysed by 3-oxoacyl-[acyl-carrier protein] reductase: lvr_1, fabG_4, fabG_5, pldh-t_2, fabG_11, fabG_12, fabG_15, kduD_1, fabG_18, fabG_20, fabG4; fatty acid synthase, bacteria type: fabF_1.
* (3R)-3-Hydroxyoctadecanoyl-[acyl-carrier protein] => (2E)-Octadecenoyl-[acp]. (3R)-3-Hydroxyoctadecanoyl-[acyl-carrier protein] <=> (2E)-Octadecenoyl-[acp] + H2O (R07764, EC 2.3.1.-). Catalysed by fatty acid synthase, bacteria type: fabF_1.
* (2E)-Octadecenoyl-[acp] => Octadecanoyl-[acyl-carrier protein]. (2E)-Octadecenoyl-[acp] + NADH + H+ <=> Octadecanoyl-[acyl-carrier protein] + NAD+ (R07765, EC 2.3.1.-). Catalysed by fatty acid synthase, bacteria type: fabF_1.
* Hexadecanoyl-[acp] => Palmitoyl-CoA. Hexadecanoyl-[acp] + CoA <=> Palmitoyl-CoA + Acyl-carrier protein (R10700, EC 2.3.1.-). Catalysed by fatty acid synthase, bacteria type: fabF_1.
* Links Stearoyl-CoA and Oleoyl-CoA. Stearoyl-CoA + NADPH + H+ + Oxygen <=> Oleoyl-CoA + NADP+ + 2 H2O (R12048, EC 1.14.19.-). Catalysed by NADPH-dependent stearoyl-CoA 9-desaturase: desA3_1 (4535765_01768), desA3_2 (4535765_03326), desA3_3 (4535765_03327), desA3_4 (4535765_03782).

Name of this pathway: Fatty acid metabolism - Rhodococcus rhodochrous
KEGG pathway rrt01212
Class: Pathway map

## Modules complete in this genome
* beta-Oxidation, acyl-CoA synthesis (M00086)
* Fatty acid biosynthesis, initiation (M00082)
* Fatty acid biosynthesis, elongation (M00083)
* beta-Oxidation (M00087)

## Related pathways
* Citrate cycle (TCA cycle)
